Gut microbiome atlas model msp_0475: beta-Alanine metabolism
Organism: Prevotella sp. CAG:891 (metagenomic species pangenome msp_0475)
3 reactions.
The model file names no subsystems; reactions are grouped by the subsystem or pathway that their identifiers have in BiGG, VMH, KEGG or MetaCyc, so a group may be only a fragment of its pathway.

1. L-Aspartate 1-carboxy-lyase (rxn00346), EC 4.1.1.11, 4.1.1.15
   L-Aspartate + H+ → CO2 + beta-Alanine  (cytosol)

2. (R)-Pantoate:beta-alanine ligase (AMP-forming) (rxn01791), EC 6.3.2.1
   ATP + beta-Alanine + Pantoate → PPi + AMP + PAN  (cytosol)

3. Propanoyl-CoA:(acceptor) 2,3-oxidoreductase (rxn00673), EC 1.3.99.3
   Acrylyl-CoA + FADH2 → FAD + Propionyl-CoA  (cytosol)